Organism: Rattus norvegicus
Category: Metabolite Pathway / Metabolic
Propagated by homology from SMP0024714

Description:
A triglyceride (TG, triacylglycerol, TAG, or triacylglyceride) is an ester derived from glycerol and three fatty acids. Triglycerides are the main constituents of body fat in humans and other animals, as well as vegetable fat. They are also present in the blood to enable the bidirectional transference of adipose fat and blood glucose from the liver, and are a major component of human skin oils. (Wikipedia) De novo biosynthesis of triglycerides is also known as the phosphatidic acid pathway, and it is mainly associated with the liver and adipose tissue. All membrane-localized enzymes are coloured dark green in the image. First, dihydroxyacetone phosphate (or glycerone phosphate) from glycolysis is used by the cytosolic enzyme glycerol-3-phosphate dehydrogenase [NAD(+)] to synthesize sn-glycerol 3-phosphate. Second, the mitochondrial outer membrane enzyme glycerol-3-phosphate acyltransferase esterifies an acyl-group to the sn-1 position of sn-glycerol 3-phosphate to form 1-acyl-sn-glycerol 3-phosphate (lysophosphatidic acid or LPA). The next three steps are localized to the endoplasmic reticulum membrane. The enzyme 1-acyl-sn-glycerol-3-phosphate acyltransferase converts LPA into phosphatidic acid (1,2-diacyl-sn-glycerol 3-phosphate) by esterifying an acyl-group to the sn-2 position of the glycerol backbone. Next, magnesium-dependent phosphatidate phosphatase catalyzes the conversion of phosphatidic acid into diacylglycerol. Last, the enzyme diacylglycerol O-acyltransferase synthesizes triacylglycerol from diacylglycerol and a fatty acyl-CoA.

Reactions among these elements:
1. Dihydroxyacetone phosphate + NADH => Glycerol 3-phosphate + NAD; enzyme: Glycerol-3-phosphate dehydrogenase [NAD(+)], cytoplasmic
2. γ-Linolenoyl-CoA + Glycerol 3-phosphate => Coenzyme A + LysoPA(18:3(6Z,9Z,12Z)/0:0); enzyme: Glycerol-3-phosphate acyltransferase (Gpat2)
3. LysoPA(18:3(6Z,9Z,12Z)/0:0) + Docosahexaenoyl-CoA => Coenzyme A + PA(18:3(6Z,9Z,12Z)/22:6(4Z,7Z,10Z,13Z,16Z,19Z)); enzyme: 1-Acyl-sn-glycerol-3-phosphate acyltransferase
4. PA(18:3(6Z,9Z,12Z)/22:6(4Z,7Z,10Z,13Z,16Z,19Z)) + Water => DG(18:3(6Z,9Z,12Z)/22:6(4Z,7Z,10Z,13Z,16Z,19Z)/0:0) + Phosphate; enzyme: Phosphatidate phosphatase
5. DG(18:3(6Z,9Z,12Z)/22:6(4Z,7Z,10Z,13Z,16Z,19Z)/0:0) + Osbondoyl-CoA => TG(18:3(6Z,9Z,12Z)/22:6(4Z,7Z,10Z,13Z,16Z,19Z)/22:5(4Z,7Z,10Z,13Z,16Z)) + Coenzyme A; enzyme: Diacylglycerol O-acyltransferase

Proteins:
Glycerol-3-phosphate dehydrogenase [NAD(+)], cytoplasmic (Gpd1, Q5I0F4)

Metabolites:
Coenzyme A; DG(18:3(6Z,9Z,12Z)/22:6(4Z,7Z,10Z,13Z,16Z,19Z)/0:0); Dihydroxyacetone phosphate; Docosahexaenoyl-CoA; Glycerol 3-phosphate; Hydrogen Ion; LysoPA(18:3(6Z,9Z,12Z)/0:0); NAD; NADH; Osbondoyl-CoA; PA(18:3(6Z,9Z,12Z)/22:6(4Z,7Z,10Z,13Z,16Z,19Z)); Phosphate; TG(18:3(6Z,9Z,12Z)/22:6(4Z,7Z,10Z,13Z,16Z,19Z)/22:5(4Z,7Z,10Z,13Z,16Z)); Water; γ-Linolenoyl-CoA

References:
PMID 15057822, PMID 22673903

Pathway: De Novo Triacylglycerol Biosynthesis TG(18:3(6Z,9Z,12Z)/22:6(4Z,7Z,10Z,13Z,16Z,19Z)/22:5(4Z,7Z,10Z,13Z,16Z)) (SMP0173308)